Cardiolipin Biosynthesis CL(20:2(11Z,14Z)/20:4(5Z,8Z,11Z,14Z)/18:2(9Z,12Z)/20:3(11Z,14Z,17Z)) (SMP0250184, PW251951)

Organism: Homo sapiens
Category: Metabolite Pathway / Metabolic

Description:
Cardiolipin (CL) is an important component of the inner mitochondrial membrane where it constitutes about 20% of the total lipid composition. It is essential for the optimal function of numerous enzymes that are involved in mitochondrial energy metabolism (Wikipedia). Cardiolipin biosynthesis occurs mainly in the mitochondria, but there also exists an alternative synthesis route for CDP-diacylglycerol that takes place in the endoplasmic reticulum. This second route may supplement this pathway. All membrane-localized enzymes are coloured dark green in the image. First, dihydroxyacetone phosphate (or glycerone phosphate) from glycolysis is used by the cytosolic enzyme glycerol-3-phosphate dehydrogenase [NAD(+)] to synthesize sn-glycerol 3-phosphate. Second, the mitochondrial outer membrane enzyme glycerol-3-phosphate acyltransferase esterifies an acyl-group to the sn-1 position of sn-glycerol 3-phosphate to form 1-acyl-sn-glycerol 3-phosphate (lysophosphatidic acid or LPA). Third, the enzyme 1-acyl-sn-glycerol-3-phosphate acyltransferase converts LPA into phosphatidic acid (PA or 1,2-diacyl-sn-glycerol 3-phosphate) by esterifying an acyl-group to the sn-2 position of the glycerol backbone. PA is then transferred to the inner mitochondrial membrane to continue cardiolipin synthesis. Fourth, magnesium-dependent phosphatidate cytidylyltransferase catalyzes the conversion of PA into CDP-diacylglycerol. Fifth, CDP-diacylglycerol--glycerol-3-phosphate 3-phosphatidyltransferase synthesizes phosphatidylglycerophosphate (PGP). Sixth, phosphatidylglycerophosphatase and protein-tyrosine phosphatase dephosphorylates PGP to form phosphatidylglycerol (PG). Last, cardiolipin synthase catalyzes the synthesis of cardiolipin by transferring a phosphatidyl group from a second CDP-diacylglycerol to PG. It requires a divalent metal cation cofactor.

Reactions among these elements:
1. Dihydroxyacetone phosphate + NADH => Glycerol 3-phosphate + NAD; catalyst: Glycerol-3-phosphate dehydrogenase [NAD(+)], cytoplasmic (GPD1)
2. Eicosadienoyl-CoA + Glycerol 3-phosphate => Coenzyme A + LysoPA(20:2(11Z,14Z)/0:0); catalyst: Glycerol-3-phosphate acyltransferase (GPAM)
3. LysoPA(20:2(11Z,14Z)/0:0) + Arachidonyl-CoA => Coenzyme A + PA(20:2(11Z,14Z)/20:4(5Z,8Z,11Z,14Z)); catalyst: 1-Acyl-sn-glycerol-3-phosphate acyltransferase epsilon

Proteins:
Glycerol-3-phosphate dehydrogenase [NAD(+)], cytoplasmic (GPD1, P21695); 1-Acyl-sn-glycerol-3-phosphate acyltransferase epsilon (AGPAT5, Q9NUQ2); Phosphatidate cytidylyltransferase 2 (CDS2, O95674); CDP-diacylglycerol--glycerol-3-phosphate 3-phosphatidyltransferase, mitochondrial (PGS1, Q32NB8); Phosphatidylglycerophosphatase and protein-tyrosine phosphatase 1 (PTPMT1, Q8WUK0); Cardiolipin synthase (CRLS1, Q9UJA2); Glycerol-3-phosphate acyltransferase

Genes in the diagram:
GPAM

Metabolites:
Arachidonyl-CoA; Coenzyme A; Cytidine monophosphate; Cytidine triphosphate; Dihydroxyacetone phosphate; Eicosadienoyl-CoA; Glycerol 3-phosphate; Hydrogen Ion; LysoPA(20:2(11Z,14Z)/0:0); NAD; NADH; PA(20:2(11Z,14Z)/20:4(5Z,8Z,11Z,14Z)); PG(16:0/16:0); Phosphate; Pyrophosphate; Water

References:
PMID 16678169, PMID 21173190, PMID 22409430, PMID 18238778, PMID 16460752, PMID 24549054, PMID 7772607, PMID 14702039, PMID 17974005